Model Exported from COBRA Toolbox (emilpaulitz/PCM): Reactions with no subsystem
Organism: Arabidopsis thaliana
74 reactions and 117 genes.

1. glutathione:NAD+ oxidoreductase (R00094), EC 1.8.1.7
   NAD+ + 2 Glutathione <=> NADH + H+, proton + Glutathione disulfide  (chloroplast)
   Genes: CFC21_011638 or CFC21_051030 or lcl_CM022222.1_prot_1431

2. GTP:pyruvate 2-O-phosphotransferase (R00430), EC 2.7.1.40
   Guanosine diphosphate + Phosphoenolpyruvate + H+, proton => Pyruvate + Guanosine triphosphate  (chloroplast)
   Genes: (PKp3 and (lcl_CM022214.1_prot_KAF7001001.1_2936 or lcl_CM022215.1_prot_KAF7008410.1_3183 or lcl_CM022216.1_prot_KAF7015677.1_2983)) or ((lcl_CM022214.1_prot_KAF7001001.1_2936 or lcl_CM022215.1_prot_KAF7008410.1_3183 or lcl_CM022216.1_prot_KAF7015677.1_2983) and (lcl_CM022217.1_prot_KAF7023061.1_3115 or lcl_CM022217.1_prot_KAF7023062.1_3116 or lcl_CM022218.1_prot_KAF7030010.1_3530 or lcl_CM022218.1_prot_KAF7030011.1_3529 or lcl_CM022218.1_prot_KAF7030012.1_3531 or lcl_CM022218.1_prot_KAF7030014.1_3534 or lcl_CM022218.1_prot_KAF7030015.1_3533 or lcl_CM022218.1_prot_KAF7030016.1_3535 or lcl_CM022219.1_prot_KAF7037085.1_3099 or lcl_CM022219.1_prot_KAF7037086.1_3100))

3. pyruvate:[dihydrolipoyllysine-residue acetyltransferase]-lipoyllysine 2-oxidoreductase (decarboxylating, acceptor-acetylating) (R01699), EC 1.2.4.1
   Pyruvate + H+, proton + (R)-N6-lipoyl-L-lysyl-[protein] => CO2, carbon dioxide + (R)-N6-(S8-acetyldihydrolipoyl)-L-lysine residue  (chloroplast)
   Genes: CFC21_014395 or CFC21_027067 or CFC21_064052 or CFC21_067522 or CFC21_069765 or CFC21_073379 or CFC21_075766 or lcl_CM022214.1_prot_KAF6998261.1_120 or lcl_CM022216.1_prot_KAF7012923.1_136 or lcl_CM022223.1_prot_KAF7056668.1_351 or lcl_CM022223.1_prot_KAF7060760.1_4550 or lcl_CM022224.1_prot_KAF7063240.1_370 or lcl_CM022224.1_prot_KAF7067490.1_4760 or lcl_CM022225.1_prot_KAF7070228.1_497 or lcl_CM022225.1_prot_KAF7070229.1_496

4. formate:NADP+ oxidoreductase (R00134), EC 1.17.1.10
   NADP+ + Formate <=> NADPH + CO2, carbon dioxide  (chloroplast)
   Genes: GRMZM2G085078_T01.CDS or GRMZM2G085078_T02.CDS
   Note: Evidence and GPR from Uniprot or BRENDA

5. 2-Acetolactate pyruvate-lyase (carboxylating) (R03050), EC 2.2.1.6
   ThPP, Thiamine pyrophosphate + 2-Acetolactate <=> Pyruvate + 2-(alpha-Hydroxyethyl)thiamine diphosphate  (chloroplast)
   Genes: CFC21_084286 or CFC21_089060 or CFC21_093487

6. D-alanine:2-oxoglutarate aminotransferase (R01148), EC 2.6.1.21
   alpha-Ketoglutarate, 2-Oxoglutarate + H+, proton + D-Alanine <=> Pyruvate + D-Glutamate  (chloroplast)
   Genes: ADCL
   Note: Imported from aragem model, gpr from Uniprot

7. glutamate racemase (R00260), EC 5.1.1.3
   Glutamate + H+, proton <=> D-Glutamate  (chloroplast)
   Genes: A0A9Q0BYR0
   Note: Evidence exists only for production of D-glutamate, so there must be some way to get rid of it

8. (S)-2-Aceto-2-hydroxybutanoate pyruvate-lyase (carboxylating) (R04673), EC 2.2.1.6
   H+, proton + 2-Oxobutanoate + 2-(alpha-Hydroxyethyl)thiamine diphosphate <=> ThPP, Thiamine pyrophosphate + (S)-2-Aceto-2-hydroxybutanoate  (chloroplast)
   Genes: CFC21_084286 or CFC21_089060 or CFC21_093487

9. CTP:pyruvate 2-O-phosphotransferase (R00572), EC 2.7.1.40
   Phosphoenolpyruvate + H+, proton + CDP => Pyruvate + Cytidine triphosphate  (chloroplast)
   Genes: (PKp3 and (lcl_CM022214.1_prot_KAF7001001.1_2936 or lcl_CM022215.1_prot_KAF7008410.1_3183 or lcl_CM022216.1_prot_KAF7015677.1_2983)) or ((lcl_CM022214.1_prot_KAF7001001.1_2936 or lcl_CM022215.1_prot_KAF7008410.1_3183 or lcl_CM022216.1_prot_KAF7015677.1_2983) and (lcl_CM022217.1_prot_KAF7023061.1_3115 or lcl_CM022217.1_prot_KAF7023062.1_3116 or lcl_CM022218.1_prot_KAF7030010.1_3530 or lcl_CM022218.1_prot_KAF7030011.1_3529 or lcl_CM022218.1_prot_KAF7030012.1_3531 or lcl_CM022218.1_prot_KAF7030014.1_3534 or lcl_CM022218.1_prot_KAF7030015.1_3533 or lcl_CM022218.1_prot_KAF7030016.1_3535 or lcl_CM022219.1_prot_KAF7037085.1_3099 or lcl_CM022219.1_prot_KAF7037086.1_3100))

10. CTP:D-fructose-6-phosphate 1-phosphotransferase (R00767), EC 2.7.1.11
   Cytidine triphosphate + H+, proton + D-Fructose 6-phosphate => CDP + Fructose 1,6-bisphosphate  (chloroplast)
   Genes: CFC21_064688 or CFC21_076456 or CFC21_076458 or CFC21_077806 or CFC21_087828 or CFC21_107203 or CFC21_107208

11. UTP:pyruvate 2-O-phosphotransferase (R00659), EC 2.7.1.40
   Uridine diphosphate + Phosphoenolpyruvate + H+, proton => Pyruvate + Uridine triphosphate  (chloroplast)
   Genes: (PKp3 and (lcl_CM022214.1_prot_KAF7001001.1_2936 or lcl_CM022215.1_prot_KAF7008410.1_3183 or lcl_CM022216.1_prot_KAF7015677.1_2983)) or ((lcl_CM022214.1_prot_KAF7001001.1_2936 or lcl_CM022215.1_prot_KAF7008410.1_3183 or lcl_CM022216.1_prot_KAF7015677.1_2983) and (lcl_CM022217.1_prot_KAF7023061.1_3115 or lcl_CM022217.1_prot_KAF7023062.1_3116 or lcl_CM022218.1_prot_KAF7030010.1_3530 or lcl_CM022218.1_prot_KAF7030011.1_3529 or lcl_CM022218.1_prot_KAF7030012.1_3531 or lcl_CM022218.1_prot_KAF7030014.1_3534 or lcl_CM022218.1_prot_KAF7030015.1_3533 or lcl_CM022218.1_prot_KAF7030016.1_3535 or lcl_CM022219.1_prot_KAF7037085.1_3099 or lcl_CM022219.1_prot_KAF7037086.1_3100))

12. UTP:D-fructose-6-phosphate 1-phosphotransferase (R00769), EC 2.7.1.11
   Uridine triphosphate + H+, proton + D-Fructose 6-phosphate => Uridine diphosphate + Fructose 1,6-bisphosphate  (chloroplast)
   Genes: CFC21_064688 or CFC21_076456 or CFC21_076458 or CFC21_077806 or CFC21_087828 or CFC21_107203 or CFC21_107208

13. ITP:pyruvate 2-O-phosphotransferase (R00724), EC 2.7.1.40
   Phosphoenolpyruvate + 2 H+, proton + IDP => Pyruvate + ITP  (chloroplast)
   Genes: (PKp3 and (lcl_CM022214.1_prot_KAF7001001.1_2936 or lcl_CM022215.1_prot_KAF7008410.1_3183 or lcl_CM022216.1_prot_KAF7015677.1_2983)) or ((lcl_CM022214.1_prot_KAF7001001.1_2936 or lcl_CM022215.1_prot_KAF7008410.1_3183 or lcl_CM022216.1_prot_KAF7015677.1_2983) and (lcl_CM022217.1_prot_KAF7023061.1_3115 or lcl_CM022217.1_prot_KAF7023062.1_3116 or lcl_CM022218.1_prot_KAF7030010.1_3530 or lcl_CM022218.1_prot_KAF7030011.1_3529 or lcl_CM022218.1_prot_KAF7030012.1_3531 or lcl_CM022218.1_prot_KAF7030014.1_3534 or lcl_CM022218.1_prot_KAF7030015.1_3533 or lcl_CM022218.1_prot_KAF7030016.1_3535 or lcl_CM022219.1_prot_KAF7037085.1_3099 or lcl_CM022219.1_prot_KAF7037086.1_3100))

14. ITP:D-glucose 6-phosphotransferase (R00725), EC 2.7.1.1
   Glucose + ITP => D-Glucose 6-phosphate + IDP  (chloroplast)
   Genes: CFC21_014342 or CFC21_014344 or CFC21_014346 or CFC21_020634

15. ITP:D-fructose-6-phosphate 1-phosphotransferase (R00770), EC 2.7.1.11
   ITP + D-Fructose 6-phosphate => IDP + Fructose 1,6-bisphosphate  (chloroplast)
   Genes: CFC21_064688 or CFC21_076456 or CFC21_076458 or CFC21_077806 or CFC21_087828 or CFC21_107203 or CFC21_107208

16. dATP:pyruvate 2-O-phosphotransferase (R01138), EC 2.7.1.40
   Phosphoenolpyruvate + H+, proton + dADP => Pyruvate + dATP  (chloroplast)
   Genes: (PKp3 and (lcl_CM022214.1_prot_KAF7001001.1_2936 or lcl_CM022215.1_prot_KAF7008410.1_3183 or lcl_CM022216.1_prot_KAF7015677.1_2983)) or ((lcl_CM022214.1_prot_KAF7001001.1_2936 or lcl_CM022215.1_prot_KAF7008410.1_3183 or lcl_CM022216.1_prot_KAF7015677.1_2983) and (lcl_CM022217.1_prot_KAF7023061.1_3115 or lcl_CM022217.1_prot_KAF7023062.1_3116 or lcl_CM022218.1_prot_KAF7030010.1_3530 or lcl_CM022218.1_prot_KAF7030011.1_3529 or lcl_CM022218.1_prot_KAF7030012.1_3531 or lcl_CM022218.1_prot_KAF7030014.1_3534 or lcl_CM022218.1_prot_KAF7030015.1_3533 or lcl_CM022218.1_prot_KAF7030016.1_3535 or lcl_CM022219.1_prot_KAF7037085.1_3099 or lcl_CM022219.1_prot_KAF7037086.1_3100))

17. dATP:D-glucose 6-phosphotransferase (R01139), EC 2.7.1.1
   Glucose + H+, proton + dATP => D-Glucose 6-phosphate + dADP  (chloroplast)
   Genes: CFC21_014342 or CFC21_014344 or CFC21_014346 or CFC21_020634

18. 5,10-Methenyltetrahydrofolate 5-hydrolase (decyclizing) (R01655), EC 3.5.4.9
   H2O, water + 5,10-Methenyltetrahydrofolate <=> H+, proton + 10-Formyltetrahydrofolate  (chloroplast)
   Genes: CFC21_082083 or CFC21_088944 or CFC21_091367

19. beta-D-Glucose 6-phosphate ketol-isomerase (R03321), EC 5.3.1.9
   2 H+, proton + beta-D-glucose 6-phosphate <=> D-Fructose 6-phosphate  (chloroplast)
   Genes: CFC21_017968 or CFC21_072000 or CFC21_077992 or CFC21_077995 or lcl_CM022214.1_prot_KAF7002480.1_4474 or lcl_CM022223.1_prot_KAF7059277.1_3024 or lcl_CM022224.1_prot_KAF7065934.1_3154 or lcl_CM022225.1_prot_KAF7072921.1_3292 or lcl_CM022225.1_prot_KAF7072926.1_3297

20. L-glutamate:ferredoxin oxidoreductase (deaminating) (R10086), EC 1.4.7.1
   Ammonia + alpha-Ketoglutarate, 2-Oxoglutarate + 2 H+, proton + 2 Reduced ferredoxin => H2O, water + Glutamate + 2 Oxidized ferredoxin  (chloroplast)
   Genes: CFC21_015653 or CFC21_028344 or lcl_CM022214.1_prot_KAF6999661.1_1551 or lcl_CM022214.1_prot_KAF6999662.1_1552 or lcl_CM022215.1_prot_KAF7007085.1_1823 or lcl_CM022216.1_prot_KAF7014334.1_1595

21. adenosine-3',5'-bisphosphate 3'-phosphohydrolase (R00188), EC 3.1.3.7, 3.1.3.97
   H2O, water + Adenosine 3',5'-bisphosphate => Orthophosphate + Adenosine 5-monophosphate  (chloroplast)
   Note: Imported from aragem model, gpr from Uniprot

22. AMP,sulfite:thioredoxin-disulfide oxidoreductase (adenosine-5'-phosphosulfate-forming) (R07176), EC 1.8.4.10
   Adenosine 5-monophosphate + 2 H+, proton + Sulfite + Thioredoxin disulfide => Adenosine 5-phosphosulfate + Thioredoxin  (chloroplast)
   Genes: A0A1S3AZP0
   Note: Evidence and GPR from Uniprot or BRENDA

23. O3-acetyl-L-serine:thiosulfate 2-amino-2-carboxyethyltransferase (reducing, L-cysteine-forming); (R04859), EC 2.5.1.47
   O-Acetyl-L-serine + Thiosulfate + Thioredoxin <=> Acetate + 2 H+, proton + Sulfite + Cysteine + Thioredoxin disulfide  (chloroplast)
   Genes: OASB

24. tRNA (N6-dimethylallyladenosine):sulfur-donor,S-adenosyl-L-methionine C2-methylthiotransferase (R10645), EC 2.8.4.3
   NADPH + 2 S-Adenosylmethionine + tRNA containing 6-isopentenyladenosine + Sulfur donor <=> NADP+ + Adenosylhomocysteine + L-Methionine + H+, proton + 5'-Deoxyadenosine + 2-Methylthio-N6-dimethylallyladenine in tRNA  (chloroplast)
   Genes: CFC21_057570

25. R10646, EC 2.8.4.3
   NADPH + S-Adenosylmethionine + tRNA containing 6-isopentenyladenosine + Sulfur donor <=> NADP+ + L-Methionine + 5'-Deoxyadenosine + 2-Thio-N6-dimethylallyladenine in tRNA  (chloroplast)
   Genes: CFC21_057570

26. R10647, EC 2.8.4.3
   S-Adenosylmethionine + 2-Thio-N6-dimethylallyladenine in tRNA <=> Adenosylhomocysteine + H+, proton + 2-Methylthio-N6-dimethylallyladenine in tRNA  (chloroplast)
   Genes: CFC21_057570

27. ATP:HCO3- phosphotransferase (R10948), EC 6.3.5.5
   Adenosine 5-triphosphate + 2 H+, proton + Bicarbonate => Adenosine 5-diphosphate + Carboxyphosphate  (chloroplast)
   Genes: CFC21_065334 or CFC21_071076 or CFC21_077062 or lcl_CM022217.1_prot_KAF7022644.1_2684 or lcl_CM022218.1_prot_KAF7029647.1_3154 or lcl_CM022219.1_prot_KAF7036665.1_2677

28. ADP-glucose:D-fructose 2-alpha-D-glucosyltransferase (R08676), EC 2.4.1.13
   Adenosine 5-diphosphate + H+, proton + Sucrose <=> ADP-Glucose + D-Fructose  (chloroplast)
   Genes: SUS2
   Note: Evidence and GPR from Uniprot or BRENDA

29. ADP:D-ribose-5-phosphate adenylyltransferase (R01052), EC 2.7.7.35
   Adenosine 5-diphosphate + 3 H+, proton + D-Ribose 5-phosphate => Orthophosphate + ADP-ribose  (chloroplast)
   Genes: unknown gene
   Note: Evidence and GPR from Uniprot or BRENDA

30. R10949, EC 6.3.5.5
   Ammonia + Carboxyphosphate => Orthophosphate + 3 H+, proton + Carbamate  (chloroplast)
   Genes: CFC21_065334 or CFC21_071076 or CFC21_077062 or lcl_CM022217.1_prot_KAF7022644.1_2684 or lcl_CM022218.1_prot_KAF7029647.1_3154 or lcl_CM022219.1_prot_KAF7036665.1_2677

31. adomet-dependent methyltransferase (aMetMethTr), EC 2.1.1.-
   S-Adenosylmethionine + Tetrahydropteroyltri-L-glutamate <=> Adenosylhomocysteine + H+, proton + 5-Methyltetrahydropteroyltri-L-glutamate  (chloroplast)
   Note: see doi.org/10.1074/jbc.M313250200

32. dGTP:pyruvate 2-O-phosphotransferase (R01858), EC 2.7.1.40
   Phosphoenolpyruvate + 2 H+, proton + dGDP => Pyruvate + dGTP  (chloroplast)
   Genes: (PKp3 and PKP-ALPHA) or (PKP-ALPHA and PKP-BETA1)

33. ATP:adenylylsulfate 3'-phosphotransferase (R04928), EC 2.7.1.25
   Adenosine 5-triphosphate + H+, proton + Adenylyl selenate => Adenosine 5-diphosphate + 3'-Phosphoadenylyl selenate  (chloroplast)
   Genes: APK or APK4 or AKN2
   Note: Imported from aragem model, gpr from Uniprot

34. rxn11637 (R04940)
   NADPH + 3'-Phosphoadenylyl selenate => NADP+ + 5 H+, proton + Selenite + Adenosine 3',5'-bisphosphate  (chloroplast)
   Genes: unknown gene
   Note: Evidence and GPR from Uniprot or BRENDA

35. NADPH:oxidized-thioredoxin oxidoreductase (R02016), EC 1.8.1.9
   NADPH + H+, proton + Thioredoxin disulfide => NADP+ + Thioredoxin  (chloroplast)
   Genes: NTRC

36. R12690, EC 2.8.1.2
   [Protein]-S-sulfanyl-L-cysteine + Thioredoxin => H+, proton + Hydrosulfide + [Protein]-L-cysteine + Thioredoxin disulfide  (chloroplast)
   Note: Evidence and GPR from Uniprot or BRENDA

37. R11227, EC 1.14.15.17
   O2, oxygen + 2 H+, proton + 2 Reduced ferredoxin + Pheophorbide a => H2O, water + 2 Oxidized ferredoxin + Epoxypheophorbide a  (chloroplast)
   Genes: ACD1
   Note: Imported from aragem model, gpr from Uniprot

38. L-histidinol:NAD+ oxidoreductase (R01158), EC 1.1.1.23
   H2O, water + 2 NAD+ + L-histidinol => 2 NADH + 2 H+, proton + L-Histidine  (chloroplast)
   Genes: HDH
   Note: Imported from aragem model, gpr from Uniprot

39. ferredoxin:thioredoxin disulfide oxidoreductase (R09502), EC 1.8.7.2
   2 H+, proton + 2 Reduced ferredoxin + Thioredoxin disulfide => 2 Oxidized ferredoxin + Thioredoxin  (chloroplast)
   Genes: AT2G04700

40. magnesium-protoporphyrin-IX 13-monomethyl ester,NADPH:oxygen oxidoreductase (hydroxylating) (R10068), EC 1.14.13.81
   3 NADPH + 3 O2, oxygen + 2 H+, proton + Magnesium protoporphyrin monomethyl ester => 5 H2O, water + 3 NADP+ + Divinylprotochlorophyllide  (chloroplast)
   Genes: CRD1
   Note: Imported from aragem model, gpr from Uniprot

41. rxn03005 (R04326), EC 2.1.2.2
   H2O, water + 5,10-Methenyltetrahydrofolate + 5-phosphoribosylglycineamide => 2 H+, proton + 5,6,7,8-Tetrahydrofolate + 5-phosphoribosyl-formylglycinamide  (chloroplast)
   Genes: AT1G31220
   Note: Imported from aragem model, gpr from Uniprot

42. NADH:quinone oxidoreductase (R07358), EC 1.6.5.2, 1.6.5.9
   NADH + H+, proton + Quinone => NAD+ + Hydroquinone  (chloroplast)
   Note: Evidence and GPR from Uniprot or BRENDA

43. Alternative NAD(P)H-ubiquinone oxidoreductase (AOX4_quin_h)
   O2, oxygen + 2 Hydroquinone => 2 H2O, water + 2 Quinone  (chloroplast)
   Genes: IM

44. sucrose alpha-glucohydrolase (R00802), EC 3.2.1.20, 3.2.1.26, 3.2.1.48
   H2O, water + Sucrose => alpha-D-Glucose + D-Fructose  (chloroplast)
   Genes: INV-E
   Note: Imported from aragem model, gpr from Uniprot

45. cyanoglycoside glucohydrolase (R04949), EC 3.2.1.21
   H2O, water + Cyanoglycoside => Glucose + Cyanohydrin  (chloroplast)
   Genes: Q41761 or P49235
   Note: Imported from aragem model, gpr from Uniprot

46. UDPglucose:(S)-4-hydroxymandelonitrile beta-D-glucosyltransferase (R04948), EC 2.4.1.178, 2.4.1.63, 2.4.1.85
   UDP-Glucose + Cyanohydrin => Uridine diphosphate + H+, proton + Cyanoglycoside  (chloroplast)
   Note: Imported from aragem model, gpr from Uniprot

47. NADPH:quinone oxidoreductase (R07359), EC 1.6.5.10, 1.6.5.2
   NADPH + H+, proton + Quinone => NADP+ + Hydroquinone  (chloroplast)
   Note: Evidence and GPR from Uniprot or BRENDA

48. dimethylallyl-diphosphate:isopentenyl-diphosphate dimethylallylcistransferase (R01659), EC 2.5.1.142, 2.5.1.28, 2.5.1.92
   3 H+, proton + [PR0101] Isopentenyl_diphosphate + Dimethylallyl_diphosphate => Diphosphate, Pyrophosphate + Neryl diphosphate  (chloroplast)
   Genes: C1K5M2
   Note: Evidence and GPR from Uniprot or BRENDA

49. rxn12008 (R05611), EC 2.5.1.-
   Diphosphate, Pyrophosphate + all-trans-Octaprenyl diphosphate => [PR0101] Isopentenyl_diphosphate + all-trans-Heptaprenyl diphosphate  (chloroplast)
   Genes: GGPS1 or SPS1 or AT3G14530 or AT2G18620 or AT3G29430 or GGPS3 or TH1 or AT3G14510 or AT3G32040
   Note: Imported from aragem model, gpr from Uniprot

50. (E)-octaprenyl-diphosphate:isopentenyl-diphosphate octaprenyltranstransferase (R07267), EC 2.5.1.-
   [PR0101] Isopentenyl_diphosphate + all-trans-Octaprenyl diphosphate => Diphosphate, Pyrophosphate + all-trans-Nonaprenyl diphosphate  (chloroplast)
   Genes: GGPS1 or SPS1 or AT3G14530 or AT2G18620 or AT3G29430 or GGPS3 or TH1 or AT3G14510 or AT3G32040
   Note: Imported from aragem model, gpr from Uniprot

51. R12638, EC 2.5.1.142, 2.5.1.92
   [PR0101] Isopentenyl_diphosphate + Neryl diphosphate <=> Diphosphate, Pyrophosphate + 2-cis,6-cis-Farnesyl diphosphate  (chloroplast)
   Genes: K7WQ45

52. R12639, EC 2.5.1.142
   [PR0101] Isopentenyl_diphosphate + 2-cis,6-cis-Farnesyl diphosphate <=> Diphosphate, Pyrophosphate + Nerylneryl diphosphate  (chloroplast)
   Genes: K7WQ45

53. PPTT (R05613), EC 2.5.1.-
   [PR0101] Isopentenyl_diphosphate + all-trans-Pentaprenyl diphosphate => Diphosphate, Pyrophosphate + all-trans-Hexaprenyl diphosphate  (chloroplast)
   Genes: GGPS1 or SPS1 or AT3G14530 or AT2G18620 or AT3G29430 or GGPS3 or TH1 or AT3G14510 or AT3G32040
   Note: Imported from aragem model, gpr from Uniprot

54. trans-hexaprenyltranstransferase (R05612), EC 2.5.1.-
   [PR0101] Isopentenyl_diphosphate + all-trans-Hexaprenyl diphosphate => Diphosphate, Pyrophosphate + all-trans-Heptaprenyl diphosphate  (chloroplast)
   Genes: GGPS1 or SPS1 or AT3G14530 or AT2G18620 or AT3G29430 or GGPS3 or TH1 or AT3G14510 or AT3G32040
   Note: Imported from aragem model, gpr from Uniprot

55. (E)-heptaprenyl-diphosphate:isopentenyl-diphosphate heptaprenyltranstransferase (hepta2octaPP_h)
   [PR0101] Isopentenyl_diphosphate + all-trans-Heptaprenyl diphosphate => Diphosphate, Pyrophosphate + all-trans-Octaprenyl diphosphate  (chloroplast)
   Genes: GGPS1 or SPS1 or AT3G14530 or AT2G18620 or AT3G29430 or GGPS3 or TH1 or AT3G14510 or AT3G32040

56. L-glutamine:phenylpyruvate aminotransferase (R01375), EC 2.6.1.64
   Glutamine + H+, proton + Phenylpyruvate <=> Phenylalanine + 2-Oxoglutaramate  (chloroplast)
   Genes: unknown gene
   Note: Evidence and GPR from Uniprot or BRENDA

57. FADH2:NAD+ oxidoreductase (R09748), EC 1.5.1.36, 1.5.1.37, 1.5.1.45
   NAD+ + FADH2 <=> NADH + H+, proton + FAD; Flavin adenine dinucleotide  (chloroplast)
   Genes: unknown gene
   Note: Added for modeling purpose. Some way of activating FAD must be present

58. spontaneous NADH damaging; MNXR117736 (NADH_dmg_h)
   H2O, water + NADH + 2 H+, proton => (6S)-6beta-Hydroxy-1,4,5,6-tetrahydronicotinamide-adenine dinucleotide  (chloroplast)

59. guanosine 3'-diphosphate 5'-triphosphate 5'-phosphohydrolase (R03409), EC 3.6.1.11, 3.6.1.40
   H2O, water + Guanosine 3'-diphosphate 5'-triphosphate <=> Orthophosphate + H+, proton + Guanosine 3',5'-bis(diphosphate)  (chloroplast)
   Note: GPR unknown but connects pppGpp and ppGpp, and for both there is evidence in the chloroplast

60. D-alanine:oxygen oxidoreductase (deaminating) (R05861), EC 1.4.3.19, 1.4.3.3
   H2O, water + O2, oxygen + D-Alanine => Ammonia + Pyruvate + Hydrogen peroxide  (chloroplast)
   Genes: GRMZM2G025977_T02.CDS or GRMZM2G025977_T03.CDS or GRMZM2G025977_T01.CDS
   Note: Evidence and GPR from Uniprot or BRENDA

61. spontaneous NADPH damaging; MNXR159750 (NADPH_dmg_h)
   H2O, water + NADPH => (6S)-6beta-Hydroxy-1,4,5,6-tetrahydronicotinamide-adenine dinucleotide phosphate  (chloroplast)

62. R12689, EC 2.8.1.2
   Mercaptopyruvate + [Protein]-L-cysteine => Pyruvate + H+, proton + [Protein]-S-sulfanyl-L-cysteine  (chloroplast)
   Note: Evidence and GPR from Uniprot or BRENDA

63. 5,10-methylenetetrahydrofolate:NADP+ oxidoreductase (R01220), EC 1.5.1.5
   NADP+ + 5,10-Methylenetetrahydrofolate <=> NADPH + 5,10-Methenyltetrahydrofolate  (chloroplast)
   Genes: CFC21_082083 or CFC21_088944 or CFC21_091367

64. ATP:Sedoheptulose 7-phosphate 1-phosphotransferase (R01843), EC 2.7.1.11
   Adenosine 5-triphosphate + Sedoheptulose 7-phosphate => Adenosine 5-diphosphate + H+, proton + Sedoheptulose 1,7-bisphosphate  (chloroplast)
   Genes: CFC21_064688 or CFC21_076456 or CFC21_076458 or CFC21_077806 or CFC21_087828 or CFC21_107203 or CFC21_107208

65. dihydrosanguinarine:NAD+ oxidoreductase (R10798), EC 1.3.1.107
   NAD+ + Dihydrosanguinarine <=> NADH + Sanguinarine  (chloroplast)
   Genes: CFC21_000358 or CFC21_004995 or CFC21_009943

66. dihydrosanguinarine:NADP+ oxidoreductase (R10799), EC 1.3.1.107
   NADP+ + Dihydrosanguinarine <=> NADPH + Sanguinarine  (chloroplast)
   Genes: CFC21_000358 or CFC21_004995 or CFC21_009943

67. dihydrochelirubine:NAD+ oxidoreductase (R10800), EC 1.3.1.107
   NAD+ + Dihydrochelirubine <=> NADH + Chelirubine  (chloroplast)
   Genes: CFC21_000358 or CFC21_004995 or CFC21_009943

68. dihydrochelirubine:NADP+ oxidoreductase (R10801), EC 1.3.1.107
   NADP+ + Dihydrochelirubine <=> NADPH + Chelirubine  (chloroplast)
   Genes: CFC21_000358 or CFC21_004995 or CFC21_009943

69. geranylgeranyl-diphosphate:geranylgeranyl-diphosphate geranylgeranyltransferase (R07916), EC 2.5.1.32
   2 Geranylgeranyl_diphosphate => 2 Diphosphate, Pyrophosphate + all-trans-Phytoene  (chloroplast)
   Genes: PSY
   Note: Imported from aragem model, gpr from Uniprot

70. violaxanthin:ascorbate oxidoreductase (R10055), EC 1.23.5.1
   2 Ascorbate + Violaxanthin => 2 H2O, water + 2 Dehydroascorbate + Zeaxanthin  (chloroplast)
   Genes: NPQ1
   Note: Imported from aragem model, gpr from Uniprot

71. Fe2+:NAD+ oxidoreductase; (R00092), EC 1.16.1.7
   NADH + 2 Fe3+ => NAD+ + H+, proton + 2 Fe2+  (chloroplast)
   Genes: FRO7
   Note: Imported from aragem model, gpr from Uniprot

72. R07510, EC 1.14.99.-
   15-cis-Phytoene + 2 Plastoquinone-9 => 9,9'-dicis-zeta-Carotene + 2 Plastoquinol-9  (chloroplast)
   Genes: NCED4 or CCD1
   Note: Imported from aragem model, gpr from Uniprot; Modified to account for stoichiometry; Mechanism unknown

73. valine:(S)-3-methyl-2-oxopentanoate aminotransferase (R02200), EC 2.6.1.32
   L-Valine + (S)-3-Methyl-2-oxopentanoic acid => H+, proton + 3-Methyl-2-oxobutanoate + L-Isoleucine  (chloroplast)
   Genes: unknown gene
   Note: Evidence and GPR from Uniprot or BRENDA

74. 2-acetolactate methylmutase (R03052), EC 5.4.99.3
   2-Acetolactate => 3-Hydroxy-3-methyl-2-oxobutanoic acid  (chloroplast)
   Genes: GRMZM2G004382_T02.CDS or GRMZM2G004382_T01.CDS
   Note: Evidence and GPR from Uniprot or BRENDA